One subsystem of 1167628.4 (emmamglass/ProbioticsAndWomensHealth), a genome-scale metabolic model of Actinomyces massiliensis 4401292: 11 reactions and 13 genes.
The model file names no subsystems; reactions are grouped by the subsystem or pathway that their identifiers have in BiGG, VMH, KEGG or MetaCyc, so a group may be only a fragment of its pathway.
Identifiers like asla:NCTC11923_01263 are KEGG genes, often of other species, which seem to stand in for this genome's matching genes.

1. Atp:L-Xylulose 1-Phosphotransferase, EC 2.7.1.5
   L-Lyxulose + ATP ⇌ L-Xylulose 1-phosphate + ADP + H+  (cytosol)
   Genes: asla:NCTC11923_01263 or ard:AXF14_05755

2. L-Xylulose 1-Phosphate Glycolaldehyde-Lyase (Glycerone-Phosphate-Forming), EC 4.1.2.19
   L-Xylulose 1-phosphate ⇌ Glycolaldehyde + Glycerone-phosphate  (cytosol)
   Genes: actz:CWT12_02035

3. 2-Dehydro-3-Deoxy-D-Pentonate Glycolaldehyde-Lyase (Pyruvate-Forming), EC 4.1.2.28
   2-Dehydro-3-deoxy-D-xylonate ⇌ Pyruvate + Glycolaldehyde  (cytosol)
   Genes: pet:PEIBARAKI_6813

4. D-Altronate:NAD+ 3-oxidoreductase, EC 1.1.1.58
   D-Altronate + NAD ⇌ D-Tagaturonate + NADH + H+  (cytosol)
   Genes: sbu:SpiBuddy_3010

5. L-Lyxose Aldose-Ketose-Isomerase, EC 5.3.1.-
   L-Lyxulose ⇌ L-Lyxose  (cytosol)
   Genes: actz:CWT12_02050

6. L-ribulose-5-phosphate 4-epimerase, EC 5.1.3.4
   L-ribulose-5-phosphate ⇌ D-Xylulose5-phosphate  (cytosol)
   Genes: avc:NCTC10951_02846

7. Xylulokinase, EC 2.7.1.17
   ATP + D-Lyxulose ⇌ ADP + H+ + D-Xylulose5-phosphate  (cytosol)
   Genes: actz:CWT12_10940

8. 2-Dehydro-3-deoxy-D-gluconate:NAD+ 5-oxidoreductase, EC 1.1.1.125, 1.1.1.127
   NAD + 2-keto-3-deoxygluconate ⇌ 2,5-Diketo-3-deoxy-D-gluconate + NADH + H+  (cytosol)
   Genes: fpla:A4U99_13720

9. D-xylose aldose-ketose-isomerase, EC 5.3.1.5
   alpha-D-Xylose ⇌ D-Lyxulose  (cytosol)
   Genes: actz:CWT12_10945

10. GALU, EC 2.7.7.9
   UTP + Glucose-1-phosphate ⇌ PPi + UDP-glucose  (cytosol)
   Genes: ard:AXF14_11055

11. Ribulose Phosphate 3 Epimerase, EC 5.-.-.-, 5.1.3.1, 5.1.3.22
   L-ribulose-5-phosphate ⇌ L-Xylulose 5-phosphate  (cytosol)
   Genes: cthd:CDO33_00440 or lef:LJPFL01_0425

Subsystem: Pentose and glucuronate interconversions